beta-Alanine metabolism in Acinetobacter baumannii MDR-TJ
Subsystem of Path2Models BMID000000142513, a genome-scale metabolic model of Acinetobacter baumannii MDR-TJ. It holds 8 reactions and 12 genes.
The model assigns no subsystems; reactions are grouped by the KEGG pathway of their KEGG reaction, so a group may be only a fragment of its pathway. Arrows are two-way because the pipeline did not curate directions.

reaction | equation | compartment | EC | gene rule | PMID
3-Hydroxypropionyl-CoA hydro-lyase | H2O + acryloyl-CoA(4-) <-> 3-hydroxypropanoyl-CoA(4-) | intracellular | 4.2.1.116, 4.2.1.17 | ABTJ_00604 or ABTJ_02366 or ABTJ_03469 or ABTJ_03704 | -
(R)-Pantoate:beta-alanine ligase (AMP-forming) | H(+) + diphosphate(3-) + AMP + (R)-pantothenate <-> beta-alanine zwitterion + ATP + (R)-pantoate | intracellular | 6.3.2.1 | ABTJ_03195 | -
L-Alanine:3-oxopropanoate aminotransferase | 3-oxopropanoate + L-alanine zwitterion <-> beta-alanine zwitterion + pyruvate | intracellular | 2.6.1.18 | ABTJ_01283 or ABTJ_00206 | -
beta-alanine:2-oxoglutarate aminotransferase | 3-oxopropanoate + L-glutamate <-> beta-alanine zwitterion + 2-oxoglutarate | intracellular | 2.6.1.19, 2.6.1.55 | ABTJ_00206 or ABTJ_01283 | -
L-aspartate 1-carboxy-lyase (beta-alanine-forming) | H(+) + L-aspartate(1-) <-> CO(2) + beta-alanine zwitterion | intracellular | 4.1.1.11, 4.1.1.15 | ABTJ_02986 | -
3-Oxopropanoate:NAD+ oxidoreductase (decarboxylating, CoA-acetylating) | CoA + 3-oxopropanoate + NAD(+) <-> NADH(2-) + CO(2) + acetyl-CoA(4-) | intracellular | 1.2.1.-, 1.2.1.18, 1.2.1.27 | ABTJ_01098 or ABTJ_01284 or ABTJ_03708 | -
3-Oxopropanoate:NADP+ oxidoreductase (decarboxylating, CoA-acetylating) | CO(2) + acetyl-CoA(4-) + NADPH <-> CoA + 3-oxopropanoate + NADP(+) | intracellular | 1.2.1.-, 1.2.1.18 | ABTJ_01098 or ABTJ_01284 or ABTJ_03708 | -
primary-amine oxidase | H2O + propane-1,3-diamine + dioxygen <-> NH4(+) + hydrogen peroxide + 3-ammoniopropanal | intracellular | 1.4.3.21, 1.4.3.22, 1.4.3.6 | ABTJ_01742 | -

Genes: ABTJ_00604, ABTJ_02366, ABTJ_03469, ABTJ_03704, ABTJ_01098, ABTJ_01284, ABTJ_03708, ABTJ_01283, ABTJ_00206, ABTJ_03195, ABTJ_02986, ABTJ_01742